One subsystem of AGORA2 Enterococcus faecium E2883, a genome-scale metabolic model of Enterococcus faecium E2883, version 2.01: 7 reactions and 6 genes.

1. 5aizc decarboxylase, EC 4.1.1.21
   5-amino-1-(5-phospho-D-ribosyl)imidazole-4-carboxylate + H+ -> 5-amino-1-(5-phospho-D-ribosyl)imidazole + CO2  (cytosol)
   Genes: (OKK_RS10045 and OKK_RS10040) or OKK_RS10045 or OKK_RS10040

2. Purine-Nucleoside Phosphorylase (Deoxyadenosine), EC 2.4.2.1
   2-deoxyadenosine + phosphate <-> 2-Deoxy-D-ribose 1-phosphate + Adenine  (cytosol)
   Genes: OKK_RS17320 or OKK_RS17315

3. Purine-Nucleoside Phosphorylase (Deoxyguanosine), EC 2.4.2.1, 2.4.2.4
   Deoxyguanosine + phosphate <-> 2-Deoxy-D-ribose 1-phosphate + Guanine  (cytosol)
   Genes: OKK_RS17315 or OKK_RS17320

4. Purine-Nucleoside Phosphorylase (Deoxyinosine), EC 2.4.2.1, 2.4.2.4
   Deoxyinosine + phosphate <-> 2-Deoxy-D-ribose 1-phosphate + Hypoxanthine  (cytosol)
   Genes: OKK_RS17315 or OKK_RS17320

5. Purine-Nucleoside Phosphorylase (Inosine), EC 2.4.2.1, 2.4.2.15
   Inosine + phosphate <-> Hypoxanthine + alpha-D-Ribose 1-phosphate  (cytosol)
   Genes: OKK_RS17315 or OKK_RS17320

6. Purine-Nucleoside Phosphorylase (Guanosine), EC 2.4.2.1, 2.4.2.15
   Guanosine + phosphate <-> Guanine + alpha-D-Ribose 1-phosphate  (cytosol)
   Genes: OKK_RS17320 or OKK_RS17315

7. xanthine phosphoribosyltransferase, EC 2.4.2.22, 2.4.2.8
   5-Phospho-alpha-D-ribose 1-diphosphate + Xanthine -> Diphosphate + Xanthosine 5-phosphate  (cytosol)
   Genes: OKK_RS18635 or OKK_RS10030

Genes: OKK_RS10045, OKK_RS10040, OKK_RS17320, OKK_RS17315, OKK_RS18635, OKK_RS10030

Subsystem: Purine catabolism